Path2Models BMID000000141888: Peptidoglycan biosynthesis
Organism: Acidimicrobium ferrooxidans (strain DSM 10331 / JCM 15462 / NBRC 103882 / ICP)
15 reactions and 20 genes.
The model assigns no subsystems; reactions are grouped by the KEGG pathway of their KEGG reaction, so a group may be only a fragment of its pathway. Arrows are two-way because the pipeline did not curate directions.

1. UDP-N-acetylmuramoyl-L-alanyl-D-glutamyl-meso-2,6-diaminoheptanedioate:D-alanyl-D-alanine ligase(ADP-forming), EC 6.3.2.10, 6.3.2.15
   H(+) + UDP-N-acetylmuramoyl-L-alanyl-D-glutamyl-6-carboxy-L-lysyl-D-alanyl-D-alanine + ADP + phosphate <=> UDP-N-acetylmuramoyl-L-alanyl-D-gamma-glutamyl-meso-2,6-diaminoheptanedioate(4-) + ATP + D-alanyl-D-alanine  (intracellular)
   Genes: Afer_0598 or MetaCyc_GHMR_1859_MONOMER

2. D-alanine:D-alanine ligase (ADP-forming), EC 6.3.2.4
   H(+) + D-alanyl-D-alanine + ADP + phosphate <=> 2 D-alanine zwitterion + ATP  (intracellular)
   Genes: Afer_0599 or MetaCyc_GHMR_609_MONOMER

3. UDP-N-acetylmuramoyl-L-alanyl-D-glutamyl-L-lysine:alanyl-D-alanine ligase (ADP-forming), EC 6.3.2.10
   H(+) + ADP + UDP-N-acetyl-alpha-D-muramoyl-L-alanyl-gamma-D-glutamyl-L-lysyl-D-alanyl-D-alanine + phosphate <=> ATP + D-alanyl-D-alanine + UDP-N-acetylmuramoyl-L-alanyl-D-gamma-glutamyl-L-lysine(3-)  (intracellular)
   Genes: Afer_0598

4. UDP-N-acetylmuramoyl-L-alanyl-D-glutamate:L-lysine gamma-ligase (ADP-forming), EC 6.3.2.7
   H(+) + ADP + UDP-N-acetylmuramoyl-L-alanyl-D-gamma-glutamyl-L-lysine(3-) + phosphate <=> ATP + L-lysinium(1+) + UDP-N-acetylmuramoyl-L-alanyl-D-glutamate(4-)  (intracellular)
   Genes: MetaCyc_GHMR_1273_MONOMER

5. UDP-N-acetylmuramoyl-L-alanyl-D-glutamate:(L)-meso-2,6-diaminoheptanedioate gamma-ligase (ADP-forming), EC 6.3.2.13
   H(+) + UDP-N-acetylmuramoyl-L-alanyl-D-gamma-glutamyl-meso-2,6-diaminoheptanedioate(4-) + ADP + phosphate <=> ATP + meso-2,6-diaminopimelic acid dizwitterion + UDP-N-acetylmuramoyl-L-alanyl-D-glutamate(4-)  (intracellular)
   Genes: Afer_1249 or Afer_1816 or MetaCyc_GHMR_1273_MONOMER or MetaCyc_GHMR_1859_MONOMER

6. UDP-N-acetylmuramoyl-L-alanine:D-glutamate ligase(ADP-forming), EC 6.3.2.9
   H(+) + ADP + phosphate + UDP-N-acetylmuramoyl-L-alanyl-D-glutamate(4-) <=> UDP-N-acetylmuramoyl-L-alaninate(3-) + ATP + D-glutamate  (intracellular)
   Genes: Afer_1247 or MetaCyc_GHMR_1271_MONOMER

7. UDP-N-acetylmuramate:L-alanine ligase (ADP-forming), EC 6.3.2.8
   H(+) + UDP-N-acetylmuramoyl-L-alaninate(3-) + ADP + phosphate <=> ATP + L-alanine zwitterion + UDP-N-acetyl-alpha-D-muramate  (intracellular)
   Genes: Afer_1244 or MetaCyc_GHMR_1268_MONOMER

8. UDP-N-acetylmuramate:NADP+ oxidoreductase, EC 1.1.1.158
   H(+) + NADH(2-) + UDP-N-acetyl-3-O-(1-carboxylatovinyl)-alpha-D-glucosamine <=> UDP-N-acetyl-alpha-D-muramate + NAD(+)  (intracellular)
   Genes: Afer_1243

9. UDP-N-acetylmuramate:NADP+ oxidoreductase, EC 1.1.1.158
   H(+) + UDP-N-acetyl-3-O-(1-carboxylatovinyl)-alpha-D-glucosamine + NADPH <=> NADP(+) + UDP-N-acetyl-alpha-D-muramate  (intracellular)
   Genes: Afer_1243 or MetaCyc_GHMR_1267_MONOMER

10. UDP-N-acetyl-D-glucosamine:N-acetyl-alpha-D-muramyl(oyl-L-Ala-gamma-D-Glu-L-Lys-D-Ala-D-Ala)-diphosphoundecaprenol 4-beta-N-acetylglucosaminlytransferase, EC 2.4.1.227
   H(+) + undecaprenyldiphosphonato-N-acetyl-(N-acetylglucosaminyl)muramoyl-L-alanyl-gamma-D-glutamyl-L-lysyl-D-alanyl-D-alanine + UDP <=> undecaprenyldiphosphonato-N-acetylmuramoyl-L-alanyl-D-gamma-glutamyl-L-lysyl-D-alanyl-D-alanine + UDP-N-acetyl-alpha-D-glucosamine(2-)  (intracellular)
   Genes: Afer_1245 or MetaCyc_GHMR_1269_MONOMER

11. UDPMurAc(oyl-L-Ala-D-gamma-Glu-L-Lys-D-Ala-D-Ala):undecaprenyl-phosphate phospho-N-acetylmuramoyl-pentapeptide-transferase, EC 2.7.8.13
   undecaprenyldiphosphonato-N-acetylmuramoyl-L-alanyl-D-gamma-glutamyl-L-lysyl-D-alanyl-D-alanine + UMP(2-) <=> UDP-N-acetyl-alpha-D-muramoyl-L-alanyl-gamma-D-glutamyl-L-lysyl-D-alanyl-D-alanine + ditrans,octacis-undecaprenyl phosphate  (intracellular)
   Genes: Afer_1248

12. UDP-N-acetylmuramoyl-L-alanyl-gamma-D-glutamyl-meso-2,6-diaminopimeloyl-D-alanyl-D-alanine:undecaprenyl-phosphate phospho-N-acetylmuramoyl-pentapeptide-transferase, EC 2.7.8.13
   UDP-N-acetylmuramoyl-L-alanyl-D-glutamyl-6-carboxy-L-lysyl-D-alanyl-D-alanine + ditrans,octacis-undecaprenyl phosphate <=> N-acetylmuramoyl-L-alanyl-D-glutamyl-meso-2,6-diaminopimelyl-D-alanyl-D-alanine-diphosphoundecaprenol + UMP(2-)  (intracellular)
   Genes: Afer_1248 or MetaCyc_GHMR_1272_MONOMER

13. UDP-N-acetyl-D-glucosamine:undecaprenyl-diphospho-N-acetylmuramoyl-L-alanyl-gamma-D-glutamyl-meso-2,6-diaminopimeloyl-D-alanyl-D-alanine 4-beta-N-acetylglucosaminlytransferase, EC 2.4.1.227
   H(+) + N-acetylmuramoyl-L-alanyl-D-glutamyl-meso-2,6-diaminopimelyl-D-alanyl-D-alanine-diphosphoundecaprenyl-N-acetylglucosamine + UDP <=> N-acetylmuramoyl-L-alanyl-D-glutamyl-meso-2,6-diaminopimelyl-D-alanyl-D-alanine-diphosphoundecaprenol + UDP-N-acetyl-alpha-D-glucosamine(2-)  (intracellular)
   Genes: Afer_1245 or MetaCyc_GHMR_1269_MONOMER

14. Phosphoenolpyruvate:UDP-N-acetyl-D-glucosamine 1-carboxyvinyl-transferase, EC 2.5.1.7
   UDP-N-acetyl-alpha-D-glucosamine(2-) + phosphoenolpyruvate <=> UDP-N-acetyl-3-O-(1-carboxylatovinyl)-alpha-D-glucosamine + phosphate  (intracellular)
   Genes: Afer_1781 or MetaCyc_GHMR_1823_MONOMER

15. [poly-N-acetyl-D-glucosaminyl-(1->4)-(N-acetyl-D-muramoylpentapeptide)]-diphosphoundecaprenol:[N-acetyl-D-glucosaminyl-(1->4)-N-acetyl-D-muramoylpentapeptide]-diphosphoundecaprenol polysaccharidetransferase, EC 2.4.1.129
   [GlcNAc-(1->4)-Mur2Ac(oyl-L-Ala-g-D-Glu-A2pm-D-Ala-D-Ala)]n-diphosphoundecaprenol + Undecaprenyl diphosphate <=> [GlcNAc-(1->4)-Mur2Ac(oyl-L-Ala-g-D-Glu-A2pm-D-Ala-D-Ala)]n-diphosphoundecaprenol + N-acetylmuramoyl-L-alanyl-D-glutamyl-meso-2,6-diaminopimelyl-D-alanyl-D-alanine-diphosphoundecaprenyl-N-acetylglucosamine  (intracellular)
   Genes: Afer_0089